Path2Models BMID000000141521: Biosynthesis of siderophore group nonribosomal peptides
Organism: Bacillus subtilis subsp. spizizenii (strain TU-B-10)
3 reactions and 4 genes.
The model assigns no subsystems; reactions are grouped by the KEGG pathway of their KEGG reaction, so a group may be only a fragment of its pathway. Arrows are two-way because the pipeline did not curate directions.

reaction | equation | compartment | EC | gene rule | PMID
MNXR3070_i: chorismate hydroxymutase | chorismate(2-) <-> isochorismate(2-) | intracellular | 5.4.4.2, 5.4.99.6 | GYO_RS37450 [GYO_3337] or dhbC [GYO_3490] | -
MNXR3071_i: Isochorismate pyruvate-hydrolase | H2O + isochorismate(2-) <-> 2,3-dihydroxy-2,3-dihydrobenzoate + pyruvate | intracellular | 3.3.2.1 | GYO_RS38185 [GYO_3488] | -
MNXR1542_i: 2,3-dihydro-2,3-dihydroxybenzoate:NAD+ oxidoreductase | H(+) + NADH(2-) + 2,3-dihydroxybenzoate <-> 2,3-dihydroxy-2,3-dihydrobenzoate + NAD(+) | intracellular | 1.3.1.28 | GYO_RS38200 [GYO_3491] | -

Genes: GYO_RS37450, dhbC, GYO_RS38200, GYO_RS38185